One carbon pool by folate in Saccharomyces cerevisiae
Subsystem of Lahtvee2016 - Automatically generated model for S. cerevisiae - temp38_2 (BioModels MODEL1511100029), a genome-scale metabolic model of Saccharomyces cerevisiae. It holds 4 reactions.

1. Methylenetetrahydrofolate dehydrogenase, EC 1.5.1.5
   5,10-methylenetetrahydrofolate + NADP(+) <=> 5,10-methenyltetrahydrofolate + NADPH  (cytosol)

2. Methenyltetrahydrofolate cyclohydrolase, EC 3.5.4.9
   5,10-methenyltetrahydrofolate + H2O <=> 10-formyltetrahydrofolate  (cytosol)

3. Formyltetrahydrofolate synthetase, EC 6.3.4.3
   ATP + tetrahydrofolate + formate => ADP + 10-formyltetrahydrofolate + phosphate  (cytosol)

4. Methylenetetrahydrofolate dehydrogenase [NAD+], EC 1.5.1.15
   5,10-methylenetetrahydrofolate + NAD(+) => 5,10-methenyltetrahydrofolate + NADH  (cytosol)